De Novo Triacylglycerol Biosynthesis TG(19:0/20:0/21:0) (SMP0100976, PW102016)

Organism: Mus musculus
Category: Metabolic

Summary:
A triglyceride (TG, triacylglycerol, TAG, or triacylglyceride) is an ester derived from glycerol and three fatty acids. Triglycerides are the main constituents of body fat in humans and other animals, as well as vegetable fat. They are also present in the blood to enable the bidirectional transference of adipose fat and blood glucose from the liver, and are a major component of human skin oils (Wikipedia). De novo biosynthesis of triglycerides is also known as the phosphatidic acid pathway, and it is mainly associated with the liver and adipose tissue. All membrane-localized enzymes are coloured dark green in the image. First, dihydroxyacetone phosphate (or glycerone phosphate) from glycolysis is used by the cytosolic enzyme glycerol-3-phosphate dehydrogenase [NAD(+)] to synthesize sn-glycerol 3-phosphate. Second, the mitochondrial outer membrane enzyme glycerol-3-phosphate acyltransferase esterifies an acyl-group to the sn-1 position of sn-glycerol 3-phosphate to form 1-acyl-sn-glycerol 3-phosphate (lysophosphatidic acid or LPA). The next three steps are localized to the endoplasmic reticulum membrane. The enzyme 1-acyl-sn-glycerol-3-phosphate acyltransferase converts LPA into phosphatidic acid (1,2-diacyl-sn-glycerol 3-phosphate) by esterifying an acyl-group to the sn-2 position of the glycerol backbone. Next, magnesium-dependent phosphatidate phosphatase catalyzes the conversion of phosphatidic acid into diacylglycerol. Last, the enzyme diacylglycerol O-acyltransferase synthesizes triacylglycerol from diacylglycerol and a fatty acyl-CoA.

Reactions and transport:
1. NADH + Dihydroxyacetone phosphate + Hydrogen Ion => NAD + Glycerol 3-phosphate; catalysed by Glycerol-3-phosphate dehydrogenase [NAD(+)], cytoplasmic (Gpd1)
2. Nonadecanoyl-CoA + Glycerol 3-phosphate => Coenzyme A + LPA(19:0/0:0); catalysed by Glycerol-3-phosphate acyltransferase 1, mitochondrial (Gpam)
3. Transport: LPA(19:0/0:0) [Mitochondrial Outer Membrane] => LPA(19:0/0:0) [Endoplasmic Reticulum Membrane]
4. Eicosanoyl-CoA + LPA(19:0/0:0) => Coenzyme A + PA(19:0/20:0); catalysed by 1-acyl-sn-glycerol-3-phosphate acyltransferase beta (Agpat2)
5. PA(19:0/20:0) + Water => DG(19:0/20:0/0:0) + Phosphate; catalysed by Phosphatidate phosphatase LPIN1 (Lpin1)
6. DG(19:0/20:0/0:0) + Heneicosanoyl-CoA => Coenzyme A + TG(19:0/20:0/21:0); catalysed by Diacylglycerol O-acyltransferase 1 (Dgat1)

Linked pathways:
Glycolysis via Dihydroxyacetone phosphate

Proteins:
Diacylglycerol O-acyltransferase 1 (Dgat1, Q9Z2A7); Glycerol-3-phosphate acyltransferase 1, mitochondrial (Gpam, Q61586); Phosphatidate phosphatase LPIN1 (Lpin1, Q91ZP3); 1-acyl-sn-glycerol-3-phosphate acyltransferase beta (Agpat2, Q8K3K7); Glycerol-3-phosphate dehydrogenase [NAD(+)], cytoplasmic (Gpd1, P13707)

Metabolites:
Coenzyme A; DG(19:0/20:0/0:0); Dihydroxyacetone phosphate; Eicosanoyl-CoA; Glycerol 3-phosphate; Heneicosanoyl-CoA; Hydrogen Ion; LPA(19:0/0:0); NAD; NADH; Nonadecanoyl-CoA; PA(19:0/20:0); Phosphate; TG(19:0/20:0/21:0); Water